One subsystem of Path2Models BMID000000140854, a genome-scale metabolic model of Geobacter bemidjiensis (strain Bem / ATCC BAA-1014 / DSM 16622): 12 reactions and 25 genes.
The model assigns no subsystems; reactions are grouped by the KEGG pathway of their KEGG reaction, so a group may be only a fragment of its pathway. Arrows are two-way because the pipeline did not curate directions.

reaction | equation | compartment | EC | gene rule | PMID
Acetyl-CoA:acetyl-CoA C-acetyltransferase | CoA + acetoacetyl-CoA(4-) <-> 2 acetyl-CoA(4-) | intracellular | 2.3.1.16, 2.3.1.9 | Gbem_1460 or Gbem_2835 or Gbem_3574 | -
Acetyl-CoA:carbon-dioxide ligase (ADP-forming) | H(+) + malonyl-CoA(5-) + ADP + phosphate <-> acetyl-CoA(4-) + ATP + bicarbonate | intracellular | 6.4.1.2 | Gbem_1561 or Gbem_1562 or Gbem_3091 or Gbem_3349 | -
(2S,3R)-3-Hydroxybutane-1,2,3-tricarboxylate hydro-lyase | (2S,3R)-3-hydroxybutane-1,2,3-tricarboxylate <-> (Z)-but-2-ene-1,2,3-tricarboxylate + H2O | intracellular | 4.2.1.99 | Gbem_1294 or MetaCyc_GHFR_1330_MONOMER | -
ATP:propanoate phosphotransferase | ATP + propionate <-> propanoyl phosphate + ADP | intracellular | 2.7.2.1, 2.7.2.15 | Gbem_2277 or MetaCyc_GHFR_350_MONOMER | -
propanoyl-CoA:phosphate propanoyltransferase | CoA + propanoyl phosphate <-> propionyl-CoA(4-) + phosphate | intracellular | 2.3.1.8, 2.3.1.n10 | Gbem_2276 | -
propanoyl-CoA:formate C-propanoyltransferase | formate + propionyl-CoA(4-) <-> CoA + 2-oxobutanoate | intracellular | 2.3.1.54 | Gbem_2499 | -
(S)-methylmalonyl-CoA carboxy-lyase (propanoyl-CoA-forming) | H(+) + (S)-methylmalonyl-CoA(5-) <-> CO(2) + propionyl-CoA(4-) | intracellular | 4.1.1.41 | Gbem_0684 | -
Propane-1,3-diol:NAD+ 1-oxidoreductase | H(+) + NADH(2-) + propanal <-> propan-1-ol + NAD(+) | intracellular | 1.1.1.1, 1.1.1.202 | MetaCyc_GHFR_1390_MONOMER | -
Succinate:CoA ligase (ADP-forming) | ADP + phosphate + succinyl-CoA(5-) <-> CoA + succinate(2-) + ATP | intracellular | 6.2.1.4, 6.2.1.5 | Gbem_0259 or Gbem_0260 or Gbem_1464 or Gbem_1465 or Gbem_3222 or Gbem_3223 | -
Succinate:CoA ligase (GDP-forming) | H(+) + CoA + succinate(2-) + GTP <-> GDP(2-) + phosphate + succinyl-CoA(5-) | intracellular | 6.2.1.4 | Gbem_0259 or Gbem_0260 or Gbem_1464 or Gbem_1465 or Gbem_3222 or Gbem_3223 | -
(R)-Methylmalonyl-CoA CoA-carbonylmutase | succinyl-CoA(5-) <-> (R)-methylmalonyl-CoA(5-) | intracellular | 5.4.99.2 | Gbem_0559 or Gbem_2691 or Gbem_2838 | -
Methylmalonyl-CoA epimerase | (R)-methylmalonyl-CoA(5-) <-> (S)-methylmalonyl-CoA(5-) | intracellular | 5.1.99.1 | Gbem_0558 | -

Subsystem: Propanoate metabolism